Nucleotide Salvage Pathway in Gracilibacillus timonensis Marseille P2481
Subsystem of EMBL GEMs Gracilibacillus timonensis Marseille P2481, a genome-scale metabolic model of Gracilibacillus timonensis Marseille P2481. It holds 85 reactions and 53 genes.
The model file names no subsystems; reactions are grouped by the subsystem or pathway that their identifiers have in BiGG, VMH, KEGG or MetaCyc, so a group may be only a fragment of its pathway.

- AMP + ATP <=> 2 ADP in the cytosol. Adenylate kinase (EC 2.7.4.3), encoded by WP_066189264.1.
- ATP + H+ + H2O => ITP + Ammonium in the cytosol. ATP amine hydrolysis (spontaneous) (EC 3.5.4.18), spontaneous (no gene).
- H2O + ITP => H+ + IDP + Phosphate in the cytosol. Nucleoside-triphosphatase (ITP) (EC 3.6.1.5), encoded by WP_066194020.1.
- H2O + ITP => H+ + IMP + Diphosphate in the cytosol. Nucleoside triphosphate pyrophosphorylase (itp) (EC 3.6.1.8), encoded by WP_066185627.1 or WP_066194511.1.
- Cytosine + H+ + H2O => Ammonium + Uracil in the cytosol. Cytosine deaminase (EC 3.5.4.1), encoded by WP_066192649.1.
- 5,6-dihydrouracil + NAD+ <=> H+ + NADH + Uracil in the cytosol. Dihydrouracil dehydrogenase (NAD) (EC 1.3.1.1), no gene assigned.
- Deoxyuridine + Phosphate <=> 2-Deoxy-D-ribose 1-phosphate + Uracil in the cytosol. Deoxyuridine phosphorylase (EC 2.4.2.4), encoded by WP_066193104.1.
- Deoxyadenosine + Phosphate <=> 2-Deoxy-D-ribose 1-phosphate + Adenine in the cytosol. Purine-nucleoside phosphorylase (Deoxyadenosine) (EC 2.4.2.1), encoded by WP_066192589.1 or WP_066192686.1.
- Deoxyguanosine + Phosphate <=> 2-Deoxy-D-ribose 1-phosphate + Guanine in the cytosol. Purine-nucleoside phosphorylase (Deoxyguanosine) (EC 2.4.2.4), encoded by WP_066192589.1 or WP_066192686.1.
- Deoxyinosine + Phosphate <=> 2-Deoxy-D-ribose 1-phosphate + Hypoxanthine in the cytosol. Purine-nucleoside phosphorylase (Deoxyinosine) (EC 2.4.2.4), encoded by WP_066192589.1 or WP_066192686.1.
- Phosphate + Thymidine <=> 2-Deoxy-D-ribose 1-phosphate + Thymine in the cytosol. Thymidine phosphorylase (EC 2.4.2.4), encoded by WP_066193104.1.
- Hypoxanthine + 5-Phospho-alpha-D-ribose 1-diphosphate => IMP + Diphosphate in the cytosol. Hypoxanthine phosphoribosyltransferase (Hypoxanthine) (EC 2.4.2.8), encoded by WP_066185595.1.
- Inosine + Phosphate <=> Hypoxanthine + Alpha-D-Ribose 1-phosphate in the cytosol. Purine-nucleoside phosphorylase (Inosine) (EC 2.4.2.15), encoded by WP_066192589.1 or WP_066192686.1.
- Adenosine + Phosphate <=> Adenine + Alpha-D-Ribose 1-phosphate in the cytosol. Purine-nucleoside phosphorylase (Adenosine) (EC 2.4.2.1), encoded by WP_066192589.1 or WP_066192686.1.
- Adenine + H+ + H2O => Hypoxanthine + Ammonium in the cytosol. Adenine deaminase (EC 3.5.4.2), encoded by WP_066186288.1 or WP_066190565.1.
- Adenine + 5-Phospho-alpha-D-ribose 1-diphosphate => AMP + Diphosphate in the cytosol. Adenine phosphoribosyltransferase (EC 2.4.2.8), encoded by WP_066186106.1 or WP_066194344.1.
- Guanosine + Phosphate <=> Guanine + Alpha-D-Ribose 1-phosphate in the cytosol. Purine-nucleoside phosphorylase (Guanosine) (EC 2.4.2.15), encoded by WP_066192589.1 or WP_066192686.1.
- Guanine + H+ + H2O => Ammonium + Xanthine in the cytosol. Guanine deaminase (EC 3.5.4.3), encoded by WP_066195154.1.
- Phosphate + Xanthosine <=> Alpha-D-Ribose 1-phosphate + Xanthine in the cytosol. Purine-nucleoside phosphorylase (Xanthosine) (EC 2.4.2.1), encoded by WP_066192589.1 or WP_066192686.1.
- Phosphate + Uridine <=> Alpha-D-Ribose 1-phosphate + Uracil in the cytosol. Pyrimidine-nucleoside phosphorylase (uracil) (EC 2.4.2.3), encoded by WP_066186411.1 or WP_066193104.1 or WP_066193468.1.
- 5-Phospho-alpha-D-ribose 1-diphosphate + Uracil => Diphosphate + UMP in the cytosol. Uracil phosphoribosyltransferase (EC 2.4.2.9), encoded by WP_066188098.1 or WP_066194086.1.
- H2O + UMP => Phosphate + Uridine in the cytosol. 5'-nucleotidase (UMP) (EC 3.1.3.5), encoded by WP_066186188.1 or WP_066188720.1 or WP_066195435.1.
- ATP + UMP <=> ADP + UDP in the cytosol. UMP kinase (EC 2.7.4.4), encoded by WP_066193167.1 or WP_066193779.1.
- 5-Phospho-alpha-D-ribose 1-diphosphate + Xanthine => Diphosphate + Xanthosine 5'-phosphate in the cytosol. Xanthine phosphoribosyltransferase (EC 2.4.2.8), encoded by WP_066185702.1 or WP_066189755.1.
- H2O + Xanthosine 5'-phosphate => Phosphate + Xanthosine in the cytosol. 5'-nucleotidase (XMP) (EC 3.1.3.5), encoded by WP_066186188.1.
- H2O + Xanthosine => D-Ribose + Xanthine in the cytosol. Xanthosine hydrolase (EC 3.2.2.1), encoded by WP_066196016.1.
- Guanine + 5-Phospho-alpha-D-ribose 1-diphosphate => GMP + Diphosphate in the cytosol. Guanine phosphoribosyltransferase (EC 2.4.2.8), encoded by WP_066185595.1 or WP_066186106.1 or WP_066194344.1.
- ATP + GMP <=> ADP + GDP in the cytosol. Guanylate kinase (GMP:ATP) (EC 2.7.4.8), encoded by WP_066194039.1.
- GMP + H2O => Guanosine + Phosphate in the cytosol. 5'-nucleotidase (GMP) (EC 3.1.3.5), encoded by WP_066186188.1.
- ATP + CMP <=> ADP + CDP in the cytosol. Cytidylate kinase (CMP) (EC 2.7.4.25), encoded by WP_066193167.1.
- ATP + CDP <=> ADP + CTP in the cytosol. Nucleoside-diphosphate kinase (ATP:CDP) (EC 2.7.4.6), encoded by WP_066193206.1.
- CTP + H2O => CDP + H+ + Phosphate in the cytosol. Nucleoside-triphosphatase (CTP) (EC 3.6.1.5), encoded by WP_066194020.1.
- CDP + Reduced thioredoxin => DCDP + H2O + Oxidized thioredoxin in the cytosol. Ribonucleoside-diphosphate reductase (CDP) (EC 1.17.4.1), encoded by WP_066194557.1 or WP_078059945.1 or WP_078059946.1 or (WP_066191977.1 and WP_066191979.1).
- ATP + DCMP <=> ADP + DCDP in the cytosol. Cytidylate kinase (dCMP) (EC 2.7.4.25), encoded by WP_066193167.1.
- ATP + DCDP <=> ADP + DCTP in the cytosol. Nucleoside-diphosphate kinase (ATP:dCDP) (EC 2.7.4.6), encoded by WP_066193206.1.
- DCTP + H+ + H2O => DUTP + Ammonium in the cytosol. DCTP deaminase (EC 3.5.4.13), encoded by WP_066186465.1.
- DUTP + H2O => DUMP + H+ + Diphosphate in the cytosol. DUTP diphosphatase (EC 3.6.1.23), encoded by WP_066186205.1.
- DUMP + H2O => Deoxyuridine + Phosphate in the cytosol. 5'-nucleotidase (dUMP) (EC 3.1.3.89), encoded by WP_066186188.1 or WP_066188720.1 or WP_066195435.1.
- ATP + Deoxyuridine => ADP + DUMP + H+ in the cytosol. Deoxyuridine kinase (ATP:Deoxyuridine) (EC 2.7.1.21), encoded by WP_066188117.1.
- DUMP + 5,10-Methylenetetrahydrofolate => 7,8-Dihydrofolate + DTMP in the cytosol. Thymidylate synthase (EC 2.1.1.45), encoded by WP_066193314.1.
- ATP + DTMP <=> ADP + DTDP in the cytosol. DTMP kinase (EC 2.7.4.9), encoded by WP_066185761.1.
- ATP + DTDP <=> ADP + DTTP in the cytosol. Nucleoside-diphosphate kinase (ATP:dTDP) (EC 2.7.4.6), encoded by WP_066193206.1.
- DTTP + H2O => DTMP + H+ + Diphosphate in the cytosol. Nucleoside triphosphate pyrophosphorylase (dttp) (EC 3.6.1.19), encoded by WP_066185627.1 or WP_066186205.1.
- DTMP + H2O => Phosphate + Thymidine in the cytosol. 5'-nucleotidase (dTMP) (EC 3.1.3.89), encoded by WP_066186188.1 or WP_066188720.1 or WP_066195435.1.
- ATP + Thymidine => ADP + DTMP + H+ in the cytosol. Thymidine kinase (ATP:thymidine) (EC 2.7.1.21), encoded by WP_066188117.1.
- ATP + DUMP <=> ADP + DUDP in the cytosol. Uridylate kinase (dUMP) (EC 2.7.4.9), encoded by WP_066185761.1 or WP_066193167.1 or WP_066193779.1.
- ATP + DUDP <=> ADP + DUTP in the cytosol. Nucleoside-diphosphate kinase (ATP:dUDP) (EC 2.7.4.6), encoded by WP_066193206.1.
- DCTP + H2O => DCMP + H+ + Diphosphate in the cytosol. Nucleoside triphosphate pyrophosphorylase (dctp) (EC 3.6.1.65), encoded by WP_066185627.1 or WP_066186205.1 or WP_066186399.1.
- DCMP + H2O => Deoxycytidine + Phosphate in the cytosol. 5'-nucleotidase (dCMP) (EC 3.1.3.89), encoded by WP_066186188.1.
- Deoxycytidine + H+ + H2O => Deoxyuridine + Ammonium in the cytosol. Deoxycytidine deaminase (EC 3.5.4.5), encoded by WP_066192688.1.
- CTP + H2O => CMP + H+ + Diphosphate in the cytosol. Nucleoside triphosphate pyrophosphorylase (ctp) (EC 3.6.1.8), encoded by WP_066185627.1 or WP_066186399.1.
- CTP + Reduced thioredoxin => DCTP + H2O + Oxidized thioredoxin in the cytosol. Ribonucleoside triphosphate reductase  CTP (EC 1.17.4.2), encoded by WP_066187501.1 or WP_066196092.1 or WP_066196333.1.
- 2 GTP => 2 Diphosphate + Cyclic diguanosine monophosphate in the cytosol. Diguanylate cyclase, encoded by WP_066186794.1 or WP_066189640.1 or WP_066191654.1 or WP_078059993.1 or WP_078060089.1.
- GTP + H+ + H2O => Ammonium + XTP in the cytosol. GTP amine hydrolysis (spontaneous), spontaneous (no gene).
- H2O + XTP => H+ + Diphosphate + Xanthosine 5'-phosphate in the cytosol. Nucleoside triphosphate pyrophosphorylase (xtp) (EC 3.6.1.66), encoded by WP_066194511.1.
- H2O + Inosine => Hypoxanthine + D-Ribose in the cytosol. Inosine hydrolase (EC 3.2.2.8), encoded by WP_066196016.1.
- H2O + 5-Phosphoguanylyl(3->5)guanosine => 2 GMP + H+ in the cytosol. Linear diguanylate phosphodiesterase, no gene assigned.
- ATP + GDP <=> ADP + GTP in the cytosol. Nucleoside-diphosphate kinase (ATP:GDP) (EC 2.7.4.6), encoded by WP_066193206.1.
- ATP + UDP <=> ADP + UTP in the cytosol. Nucleoside-diphosphate kinase (ATP:UDP) (EC 2.7.4.6), encoded by WP_066193206.1.
- H2O + UTP => H+ + Diphosphate + UMP in the cytosol. Nucleoside triphosphate pyrophosphorylase (utp) (EC 3.6.1.8), encoded by WP_066185627.1.
- Reduced thioredoxin + UTP => DUTP + H2O + Oxidized thioredoxin in the cytosol. Ribonucleoside triphosphate reductase  UTP (EC 1.17.4.2), encoded by WP_066187501.1 or WP_066196092.1 or WP_066196333.1.
- ATP + H+ + Nicotinate D-ribonucleotide <=> Deamino-NAD+ + Diphosphate in the cytosol. Nicotinate-nucleotide adenylyltransferase (EC 2.7.7.18), encoded by WP_066194232.1.
- CMP + H2O => Cytidine + Phosphate in the cytosol. 5'-nucleotidase (CMP) (EC 3.1.3.91), encoded by WP_066186188.1.
- Cytidine + H+ + H2O => Ammonium + Uridine in the cytosol. Cytidine deaminase (EC 3.5.4.5), encoded by WP_066192688.1.
- AMP + H2O => Adenosine + Phosphate in the cytosol. 5'-nucleotidase (AMP) (EC 3.1.3.5), encoded by WP_066186188.1.
- GTP + H2O => GDP + H+ + Phosphate in the cytosol. Nucleoside-triphosphatase (GTP) (EC 3.6.5.6), encoded by WP_066194020.1.
- GTP + H2O => GMP + H+ + Diphosphate in the cytosol. Nucleoside triphosphate pyrophosphorylase (gtp) (EC 3.6.1.8), encoded by WP_066185627.1 or WP_066192631.1.
- ATP + H2O => AMP + H+ + Diphosphate in the cytosol. Nucleoside triphosphate pyrophosphorylase (atp) (EC 3.6.1.8), encoded by WP_066185627.1.
- CAMP + H2O => AMP + H+ in the cytosol. 3',5'-cyclic-nucleotide phosphodiesterase (EC 3.1.4.53), encoded by WP_066190306.1 or WP_066192321.1.
- ADP + Reduced thioredoxin => DADP + H2O + Oxidized thioredoxin in the cytosol. Ribonucleoside-diphosphate reductase (ADP) (EC 1.17.4.1), encoded by WP_066194557.1 or WP_078059945.1 or WP_078059946.1 or (WP_066191977.1 and WP_066191979.1).
- ATP + DAMP <=> ADP + DADP in the cytosol. Deoxyadenylate kinase (EC 2.7.4.3), encoded by WP_066189264.1 or WP_078060120.1.
- ATP + DADP <=> ADP + DATP in the cytosol. Nucleoside-diphosphate kinase (ATP:dADP) (EC 2.7.4.6), encoded by WP_066193206.1.
- DATP + H+ + H2O => DITP + Ammonium in the cytosol. DATP amine hydrolysis (spontaneous), spontaneous (no gene).
- DITP + H2O => DIMP + H+ + Diphosphate in the cytosol. Nucleoside triphosphate pyrophosphorylase (ditp) (EC 3.6.1.66), encoded by WP_066185627.1 or WP_066194511.1.
- DIMP + H2O => Deoxyinosine + Phosphate in the cytosol. 5'-nucleotidase (dIMP), no gene assigned.
- DATP + H2O => DAMP + H+ + Diphosphate in the cytosol. Nucleoside triphosphate pyrophosphorylase (datp) (EC 3.6.1.19), encoded by WP_066185627.1.
- DAMP + H2O => Deoxyadenosine + Phosphate in the cytosol. 5'-nucleotidase (dAMP) (EC 3.1.3.89), encoded by WP_066186188.1.
- GDP + Reduced thioredoxin => DGDP + H2O + Oxidized thioredoxin in the cytosol. Ribonucleoside-diphosphate reductase (GDP) (EC 1.17.4.1), encoded by WP_066194557.1 or WP_078059945.1 or WP_078059946.1 or (WP_066191977.1 and WP_066191979.1).
- ATP + DGMP <=> ADP + DGDP in the cytosol. Deoxyguanylate kinase (dGMP:ATP) (EC 2.7.4.8), encoded by WP_066194039.1.
- ATP + DGDP <=> ADP + DGTP in the cytosol. Nucleoside-diphosphate kinase (ATP:dGDP) (EC 2.7.4.6), encoded by WP_066193206.1.
- DGTP + H2O => DGMP + H+ + Diphosphate in the cytosol. Nucleoside triphosphate pyrophosphorylase (dgtp) (EC 3.6.1.19), encoded by WP_066185627.1 or WP_066192631.1.
- DGMP + H2O => Deoxyguanosine + Phosphate in the cytosol. 5'-nucleotidase (dGMP) (EC 3.1.3.89), encoded by WP_066186188.1.
- Reduced thioredoxin + UDP => DUDP + H2O + Oxidized thioredoxin in the cytosol. Ribonucleoside-diphosphate reductase (UDP) (EC 1.17.4.1), encoded by WP_066194557.1 or WP_078059945.1 or WP_078059946.1 or (WP_066191977.1 and WP_066191979.1).
- ATP + Reduced thioredoxin => DATP + H2O + Oxidized thioredoxin in the cytosol. Ribonucleoside triphosphate reductase  ATP (EC 1.17.4.2), encoded by WP_066187501.1 or WP_066196092.1 or WP_066196333.1.
- GTP + Reduced thioredoxin => DGTP + H2O + Oxidized thioredoxin in the cytosol. Ribonucleoside triphosphate reductase  GTP (EC 1.17.4.2), encoded by WP_066187501.1 or WP_066196092.1 or WP_066196333.1.